One subsystem of 16bestgem Ectocarpus sp6 SP, a genome-scale metabolic model of Ectocarpus: 3 reactions and 5 genes.

- UDP-α-D-glucose + a => an α-D-glucosyl-[glycogenin] + UDP + H+ in the cytosol. GLYCOGENIN-GLUCOSYLTRANSFERASE-RXN, encoded by (Ecto_sp6_S_contig17_4817_1) or (Ecto_sp6_S_contig49_13028_1) or (Ecto_sp6_S_contig71_16265_1) or (Ecto_sp6_S_contig9_18304_1).
- UDP-α-D-glucose + an α-D-glucosyl-[glycogenin] => (1,4-α-D-glucosyl)n-glucosyl glucogenin + UDP + H+ in the cytosol. RXN-7667, encoded by (Ecto_sp6_S_contig17_4817_1) or (Ecto_sp6_S_contig9_18304_1) or (Ecto_sp6_S_contig71_16265_1) or (Ecto_sp6_S_contig49_13028_1).
- a glucosylated glycogenin => a glycogen in the cytosol. 1,4-alpha-glucan branching enzyme, encoded by Ecto_sp6_S_contig21_6449_1.

Subsystem: glycogen biosynthesis II (from UDP-D-Glucose)